Folate biosynthesis in Oscillibacter sp. CAG:155 (metagenomic species pangenome msp_0391)
Subsystem of Gut microbiome atlas model msp_0391, a genome-scale metabolic model of Oscillibacter sp. CAG:155 (metagenomic species pangenome msp_0391). It holds 5 reactions.
The model file names no subsystems; reactions are grouped by the subsystem or pathway that their identifiers have in BiGG, VMH, KEGG or MetaCyc, so a group may be only a fragment of its pathway.

- ATP + L-Glutamate + Tetrahydrofolate -> ADP + Phosphate + H+ + THF-L-glutamate in the cytosol. Tetrahydrofolate:L-glutamate gamma-ligase (ADP-forming) (EC 6.3.2.17), no gene assigned.
- ATP + L-Glutamate + Dihydropteroate -> ADP + Phosphate + H+ + Dihydrofolate in the cytosol. 7,8-dihydropteroate:L-glutamate ligase (ADP-forming) (EC 6.3.2.12, 6.3.2.17), no gene assigned.
- 3 H2O + 7,8-Dihydroneopterin 3'-triphosphate -> 3 Phosphate + 3 H+ + Dihydroneopterin in the cytosol. 2-Amino-4-hydroxy-6-(erythro-1,2,3-trihydroxypropyl) (EC 3.1.3.1), no gene assigned.
- Dihydroneopterin <-> Glycolaldehyde + 6-hydroxymethyl dihydropterin in the cytosol. 2-Amino-4-hydroxy-6-(D-erythro-1,2,3-trihydroxypropyl)-7,8- (EC 4.1.2.25), no gene assigned.
- ATP + 6-hydroxymethyl dihydropterin -> AMP + 2-Amino-4-hydroxy-6-hydroxymethyl-7-8-dihydropteridinediphosphate in the cytosol. ATP:2-amino-4-hydroxy-6-hydroxymethyl-7,8-dihydropteridine (EC 2.7.6.3), no gene assigned.